A KEGG organism pathway
Organism: Leishmania mexicana (Eukaryotes > Protists > Euglenozoa > Kinetoplasts)
Genes are placed on KEGG's reference pathway by orthology. The organism may not use every step.
Only part of this genome's gene assignments is listed here.

## Reaction sequence 1
(1) Glycerone phosphate <=> D-Glyceraldehyde 3-phosphate. D-Glyceraldehyde 3-phosphate <=> Glycerone phosphate (R01015, EC 5.3.1.1). Catalysed by triosephosphate isomerase (TIM): LMXM_24_0850.
(2) D-Glyceraldehyde 3-phosphate <=> 3-Phospho-D-glyceroyl phosphate. D-Glyceraldehyde 3-phosphate + Orthophosphate + NAD+ <=> 3-Phospho-D-glyceroyl phosphate + NADH + H+ (R01061, EC 1.2.1.12). Catalysed by glyceraldehyde 3-phosphate dehydrogenase (phosphorylating): LMXM_29_2980, LMXM_34_4750, LMXM_36_2350.
(3) 3-Phospho-D-glyceroyl phosphate <=> 3-Phospho-D-glycerate. ATP + 3-Phospho-D-glycerate <=> ADP + 3-Phospho-D-glyceroyl phosphate (R01512, EC 2.7.2.3). Catalysed by phosphoglycerate kinase: LMXM_20_0100, LMXM_20_0110, LMXM_29_3380.
(4) 3-Phospho-D-glycerate <=> 2-Phospho-D-glycerate. 2-Phospho-D-glycerate <=> 3-Phospho-D-glycerate (R01518, EC 5.4.2.12). Catalysed by 2,3-bisphosphoglycerate-independent phosphoglycerate mutase: LMXM_36_6650.
(5) 2-Phospho-D-glycerate <=> Phosphoenolpyruvate. 2-Phospho-D-glycerate <=> Phosphoenolpyruvate + H2O (R00658, EC 4.2.1.11). Catalysed by enolase 1/2/3: LMXM_14_1160, LMXM_31_3760.
(6) Phosphoenolpyruvate => Pyruvate. ATP + Pyruvate <=> ADP + Phosphoenolpyruvate (R00200, EC 2.7.1.40). Catalysed by pyruvate kinase: LMXM_34_0020, LMXM_34_0030.

## Reaction sequence 2
(1) D-Fructose 6-phosphate + D-Glyceraldehyde 3-phosphate <=> D-Erythrose 4-phosphate + D-Xylulose 5-phosphate (R01067, EC 2.2.1.1). Catalysed by transketolase: LMXM_24_2060.
(2) D-Erythrose 4-phosphate + D-Fructose 6-phosphate <=> Sedoheptulose 7-phosphate + D-Glyceraldehyde 3-phosphate. Sedoheptulose 7-phosphate + D-Glyceraldehyde 3-phosphate <=> D-Erythrose 4-phosphate + D-Fructose 6-phosphate (R08575, EC 2.2.1.2). Catalysed by transaldolase: LMXM_16_0760.
(3) Sedoheptulose 7-phosphate + D-Glyceraldehyde 3-phosphate <=> D-Ribose 5-phosphate + D-Xylulose 5-phosphate (R01641, EC 2.2.1.1). Catalysed by transketolase: LMXM_24_2060.
(4) D-Xylulose 5-phosphate <=> D-Ribulose 5-phosphate. D-Ribulose 5-phosphate <=> D-Xylulose 5-phosphate (R01529, EC 5.1.3.1). Catalysed by ribulose-phosphate 3-epimerase: LMXM_32_1570.
(5) D-Ribulose 5-phosphate <=> D-Ribose 5-phosphate. D-Ribose 5-phosphate <=> D-Ribulose 5-phosphate (R01056, EC 5.3.1.6). Catalysed by ribose 5-phosphate isomerase B: LMXM_28_1970.

## Reaction sequence 3
(1) Oxaloacetate + Acetyl-CoA => Citrate. Citrate + CoA <=> Acetyl-CoA + H2O + Oxaloacetate (R00351, EC 2.3.3.1). Catalysed by citrate synthase: LMXM_18_0670, LMXM_18_0680.
(2) Citrate => Isocitrate. Citrate <=> cis-Aconitate + H2O (R01325, EC 4.2.1.3). Catalysed by aconitate hydratase: LMXM_18_0510. Then: Isocitrate <=> cis-Aconitate + H2O (R01900, EC 4.2.1.3). Catalysed by aconitate hydratase: LMXM_18_0510. Alternatively: Citrate <=> Isocitrate (R01324, EC 4.2.1.3). Catalysed by aconitate hydratase: LMXM_18_0510.
(3) Isocitrate => 2-Oxoglutarate. Isocitrate + NADP+ <=> Oxalosuccinate + NADPH + H+ (R01899, EC 1.1.1.42). Catalysed by isocitrate dehydrogenase: LMXM_10_0290, LMXM_32_2550. Then: Oxalosuccinate <=> 2-Oxoglutarate + CO2 (R00268, EC 1.1.1.42). Catalysed by isocitrate dehydrogenase: LMXM_10_0290, LMXM_32_2550. Alternatively: Isocitrate + NADP+ <=> 2-Oxoglutarate + CO2 + NADPH + H+ (R00267, EC 1.1.1.42). Catalysed by isocitrate dehydrogenase: LMXM_10_0290, LMXM_32_2550.

## Reaction sequence 4
(1) L-Glutamate => L-Glutamyl 5-phosphate. ATP + L-Glutamate <=> ADP + L-Glutamyl 5-phosphate (R00239, EC 2.7.2.11). Catalysed by glutamate 5-kinase: LMXM_26_2710.
(2) L-Glutamyl 5-phosphate => L-Glutamate 5-semialdehyde. L-Glutamate 5-semialdehyde + Orthophosphate + NADP+ <=> L-Glutamyl 5-phosphate + NADPH + H+ (R03313, EC 1.2.1.41). Catalysed by glutamate-5-semialdehyde dehydrogenase: LMXM_31_3140.
(3) L-Glutamate 5-semialdehyde => (S)-1-Pyrroline-5-carboxylate. L-Glutamate 5-semialdehyde <=> (S)-1-Pyrroline-5-carboxylate + H2O (R03314). Non-enzymatic.
(4) (S)-1-Pyrroline-5-carboxylate => L-Proline. L-Proline + NADP+ <=> (S)-1-Pyrroline-5-carboxylate + NADPH + H+ (R01251, EC 1.5.1.2). Catalysed by pyrroline-5-carboxylate reductase: LMXM_13_1680.

## Reaction sequence 5
(1) L-Serine => O-Acetyl-L-serine. L-Serine + Acetyl-CoA <=> O-Acetyl-L-serine + CoA (R00586, EC 2.3.1.30). Catalysed by serine O-acetyltransferase: LMXM_33_2850.
(2) O-Acetyl-L-serine + Hydrogen sulfide => L-Cysteine. O-Acetyl-L-serine + Hydrogen sulfide <=> L-Cysteine + Acetate (R00897, EC 2.5.1.47). Catalysed by cysteine synthase: LMXM_36_3590.

## Reaction sequence 6 (genes listed for only part of it)
(1) L-Aspartate => 4-Phospho-L-aspartate. Reaction R00480.
(2) 4-Phospho-L-aspartate => L-Aspartate 4-semialdehyde. Reaction R02291.
(3) L-Aspartate 4-semialdehyde => L-Homoserine. L-Homoserine + NAD+ <=> L-Aspartate 4-semialdehyde + NADH + H+ (R01773, EC 1.1.1.3). Catalysed by homoserine dehydrogenase: LMXM_07_0260. Alternatively: L-Homoserine + NADP+ <=> L-Aspartate 4-semialdehyde + NADPH + H+ (R01775, EC 1.1.1.3). Catalysed by homoserine dehydrogenase: LMXM_07_0260.
(4) L-Homoserine => O-Succinyl-L-homoserine. Reaction R01777.
(5) O-Succinyl-L-homoserine => L-Cystathionine. Reaction R03260.
(6) From the product of step 3: L-Homoserine => O-Phospho-L-homoserine. ATP + L-Homoserine <=> ADP + O-Phospho-L-homoserine (R01771, EC 2.7.1.39). Catalysed by homoserine kinase: LMXM_29_3080.
(7) O-Phospho-L-homoserine => L-Cystathionine. Reaction R13363.
(8) L-Cystathionine => L-Homocysteine. L-Cystathionine + H2O <=> L-Homocysteine + Ammonia + Pyruvate (R01286, EC 4.4.1.13). Catalysed by cysteine-S-conjugate beta-lyase: LMXM_14_0460, LMXM_31_2640.
(9) L-Homocysteine => L-Methionine. 5-Methyltetrahydrofolate + L-Homocysteine <=> Tetrahydrofolate + L-Methionine (R00946, EC 2.1.1.13). Catalysed by 5-methyltetrahydrofolate--homocysteine methyltransferase: LMXM_07_0090. Alternatively: 5-Methyltetrahydropteroyltri-L-glutamate + L-Homocysteine <=> Tetrahydropteroyltri-L-glutamate + L-Methionine (R04405, EC 2.1.1.14). Catalysed by 5-methyltetrahydropteroyltriglutamate--homocysteine methyltransferase: LMXM_30_0010.

## Further reactions
3-Methyl-2-oxobutanoic acid <=> L-Valine. L-Valine + 2-Oxoglutarate <=> 3-Methyl-2-oxobutanoic acid + L-Glutamate (R01214, EC 2.6.1.42). Catalysed by branched-chain amino acid aminotransferase: LMXM_27_2030, LMXM_27_2031, LMXM_27_2032.
(S)-3-Methyl-2-oxopentanoic acid <=> L-Isoleucine. L-Isoleucine + 2-Oxoglutarate <=> (S)-3-Methyl-2-oxopentanoic acid + L-Glutamate (R02199, EC 2.6.1.42). Catalysed by branched-chain amino acid aminotransferase: LMXM_27_2030, LMXM_27_2031, LMXM_27_2032.
N-Acetyl-L-citrulline => L-Citrulline. N-Acetyl-L-citrulline + H2O <=> Acetate + L-Citrulline (R09107, EC 3.5.1.16). Catalysed by acetylornithine deacetylase: LMXM_07_0270, LMXM_08_29_1570.
L-Citrulline + L-Aspartate => N-(L-Arginino)succinate. ATP + L-Citrulline + L-Aspartate <=> AMP + Diphosphate + N-(L-Arginino)succinate (R01954, EC 6.3.4.5). Catalysed by argininosuccinate synthase: LMXM_23_0260.
L-Methionine => S-Adenosyl-L-methionine. Orthophosphate + Diphosphate + S-Adenosyl-L-methionine <=> ATP + L-Methionine + H2O (R00177, EC 2.5.1.6). Catalysed by S-adenosylmethionine synthetase: LMXM_29_3500.
N-Acetylornithine => L-Ornithine. N-Acetylornithine + H2O <=> Acetate + L-Ornithine (R00669, EC 3.5.1.16). Catalysed by acetylornithine deacetylase: LMXM_07_0270, LMXM_08_29_1570.
L-Arginine => L-Ornithine + Urea. L-Arginine + H2O <=> L-Ornithine + Urea (R00551, EC 3.5.3.1). Catalysed by arginase: LMXM_34_1480.
O-Phospho-L-homoserine => L-Threonine. O-Phospho-L-homoserine + H2O <=> L-Threonine + Orthophosphate (R01466, EC 4.2.3.1). Catalysed by threonine synthase: LMXM_14_0350.
D-Fructose 6-phosphate <=> D-Fructose 1,6-bisphosphate. ATP + D-Fructose 6-phosphate <=> ADP + D-Fructose 1,6-bisphosphate (R00756, EC 2.7.1.11). Catalysed by 6-phosphofructokinase 1: LMXM_08_29_2510.
D-Fructose 1,6-bisphosphate <=> D-Glyceraldehyde 3-phosphate. D-Fructose 1,6-bisphosphate <=> Glycerone phosphate + D-Glyceraldehyde 3-phosphate (R01068, EC 4.1.2.13). Catalysed by fructose-bisphosphate aldolase, class I: LMXM_36_1260.
3-Phospho-D-glycerate <=> 3-Phosphonooxypyruvate. 3-Phospho-D-glycerate + NAD+ <=> 3-Phosphonooxypyruvate + NADH + H+ (R01513, EC 1.1.1.95). Catalysed by D-3-phosphoglycerate dehydrogenase / 2-oxoglutarate reductase: LMXM_03_0030.
Phenylpyruvate => L-Phenylalanine. L-Phenylalanine + 2-Oxoglutarate <=> Phenylpyruvate + L-Glutamate (R00694, EC 2.6.1.1). Catalysed by aspartate aminotransferase, cytoplasmic: LMXM_34_0820; aspartate aminotransferase, mitochondrial: LMXM_24_0370.
3-(4-Hydroxyphenyl)pyruvate => L-Tyrosine. L-Tyrosine + 2-Oxoglutarate <=> 3-(4-Hydroxyphenyl)pyruvate + L-Glutamate (R00734, EC 2.6.1.1). Catalysed by aspartate aminotransferase, cytoplasmic: LMXM_34_0820; aspartate aminotransferase, mitochondrial: LMXM_24_0370.
L-Serine + L-Homocysteine => L-Cystathionine. L-Serine + L-Homocysteine <=> L-Cystathionine + H2O (R01290, EC 4.2.1.22). Catalysed by cystathionine beta-synthase: LMXM_17_0250.
D-Ribose 5-phosphate => 5-Phospho-alpha-D-ribose 1-diphosphate. ATP + D-Ribose 5-phosphate <=> AMP + 5-Phospho-alpha-D-ribose 1-diphosphate (R01049, EC 2.7.6.1). Catalysed by ribose-phosphate pyrophosphokinase: LMXM_08_0510, LMXM_08_1130, LMXM_32_1930, LMXM_36_5390.
L-Aspartate <=> Oxaloacetate. L-Aspartate + 2-Oxoglutarate <=> Oxaloacetate + L-Glutamate (R00355, EC 2.6.1.1). Catalysed by aspartate aminotransferase, cytoplasmic: LMXM_34_0820; aspartate aminotransferase, mitochondrial: LMXM_24_0370.
L-Aspartate => L-Asparagine. ATP + L-Aspartate + Ammonia <=> AMP + Diphosphate + L-Asparagine (R00483, EC 6.3.1.1). Catalysed by aspartate--ammonia ligase: LMXM_26_0830.
L-Glutamate => L-Glutamine. ATP + L-Glutamate + Ammonia <=> ADP + Orthophosphate + L-Glutamine (R00253, EC 6.3.1.2). Catalysed by glutamine synthetase: LMXM_06_0370.
L-Threonine <=> Glycine. L-Threonine <=> Glycine + Acetaldehyde (R00751, EC 4.1.2.48). Catalysed by threonine aldolase: LMXM_01_0480.
Glycine <=> L-Serine. 5,10-Methylenetetrahydrofolate + Glycine + H2O <=> Tetrahydrofolate + L-Serine (R00945, EC 2.1.2.1). Catalysed by glycine hydroxymethyltransferase: LMXM_14_1320, LMXM_28_2370.
2-Oxoglutarate <=> L-Glutamate. L-Alanine + 2-Oxoglutarate <=> Pyruvate + L-Glutamate (R00258, EC 2.6.1.2). Catalysed by alanine transaminase: LMXM_12_0630.
(S)-1-Pyrroline-5-carboxylate => L-Proline. L-Proline + NAD+ <=> (S)-1-Pyrroline-5-carboxylate + NADH + H+ (R01248, EC 1.5.1.2). Catalysed by pyrroline-5-carboxylate reductase: LMXM_13_1680.
O-Phospho-L-serine => L-Cysteine. O-Phospho-L-serine + Hydrogen sulfide <=> L-Cysteine + Orthophosphate (R07274, EC 2.5.1.47). Catalysed by cysteine synthase: LMXM_36_3590.
L-Phenylalanine => L-Tyrosine. Tetrahydrobiopterin + L-Phenylalanine + Oxygen <=> Dihydrobiopterin + L-Tyrosine + H2O (R01795, EC 1.14.16.1). Catalysed by phenylalanine-4-hydroxylase: LMXM_28_1280.
L-Leucine <=> 4-Methyl-2-oxopentanoate. L-Leucine + 2-Oxoglutarate <=> 4-Methyl-2-oxopentanoate + L-Glutamate (R01090, EC 2.6.1.42). Catalysed by branched-chain amino acid aminotransferase: LMXM_27_2030, LMXM_27_2031, LMXM_27_2032.

Name of this pathway: Biosynthesis of amino acids - Leishmania mexicana
KEGG pathway lmi01230
Class: Pathway map

This map presents a modular architecture of the biosynthesis pathways of twenty amino acids, which may be viewed as consisting of the core part and its extensions. The core part is the KEGG module for conversion of three-carbon compounds from glyceraldehyde-3P to pyruvate, together with the pathways around serine and glycine. This KEGG module is the most conserved one in the KEGG MODULE database and is found in almost all the completely sequenced genomes. The extensions are the pathways containing the reaction modules RM001, RM033, RM032, and RM002 for biosynthesis of branched-chain amino acids (left) and basic amino acids (bottom), and the pathways for biosynthesis of histidine and aromatic amino acids (top right). It is interesting to note that the so-called essential amino acids that cannot be synthesized in human and other organisms generally appear in these extensions. Furthermore, the bottom extension of basic amino acids appears to be most divergent containing multiple pathways for lysine biosynthesis and multiple gene sets for arginine biosynthesis.

## Modules complete in this genome
Cysteine biosynthesis, serine => cysteine (M00021)
Citrate cycle, first carbon oxidation, oxaloacetate => 2-oxoglutarate (M00010)
Glycolysis, core module involving three-carbon compounds (M00002)
PRPP biosynthesis, ribose-5P => PRPP (M00005)
Pentose phosphate pathway, non-oxidative phase, fructose-6P => ribose-5P (M00007)
Proline biosynthesis, glutamate => proline (M00015)
